AGORA2 Erysipelotrichaceae nov ERR2221343: Transport, extracellular
Organism: Erysipelotrichaceae nov ERR2221343
108 reactions and 124 genes.

1. Acetaldehyde Reversible Transport
   Acetaldehyde [extracellular space] <=> Acetaldehyde [cytosol]

2. N-Acetyl-D-glucosamine transport via PEP:Pyr PTS, EC 2.7.1.69
   N-acetyl-D-glucosamine [extracellular space] + Phosphoenolpyruvate [cytosol] => N-acetyl-D-glucosamine 6-phosphate(2-) [cytosol] + Pyruvate [cytosol]
   Genes: ERR2221343.contigs.RAST.CDS.36 and unknown gene and (ERR2221343.contigs.RAST.CDS.2924 or ERR2221343.contigs.RAST.CDS.2928 or ERR2221343.contigs.RAST.CDS.837) and (ERR2221343.contigs.RAST.CDS.2924 or ERR2221343.contigs.RAST.CDS.2928 or ERR2221343.contigs.RAST.CDS.837)

3. Adenosylcobalamin transport via ABC system
   Adenosylcobalamin [extracellular space] + ATP [cytosol] + Water [cytosol] => Adenosylcobalamin [cytosol] + ADP [cytosol] + proton [cytosol] + hydrogenphosphate [cytosol]
   Genes: ERR2221343.contigs.RAST.CDS.1960 and unknown gene and ERR2221343.contigs.RAST.CDS.1961

4. L-alanyl-L-aspartate transport via ABC system
   L-alanyl-L-aspartate [extracellular space] + ATP [cytosol] + Water [cytosol] => ADP [cytosol] + L-alanyl-L-aspartate [cytosol] + proton [cytosol] + hydrogenphosphate [cytosol]
   Genes: ERR2221343.contigs.RAST.CDS.1193 or ERR2221343.contigs.RAST.CDS.1191 or ERR2221343.contigs.RAST.CDS.1192 or (ERR2221343.contigs.RAST.CDS.1189 or ERR2221343.contigs.RAST.CDS.977)

5. L-alanyl-L-glutamine transport via ABC system
   L-alanyl-L-glutamine [extracellular space] + ATP [cytosol] + Water [cytosol] => ADP [cytosol] + L-alanyl-L-glutamine [cytosol] + proton [cytosol] + hydrogenphosphate [cytosol]
   Genes: ERR2221343.contigs.RAST.CDS.1193 or ERR2221343.contigs.RAST.CDS.1191 or ERR2221343.contigs.RAST.CDS.1192 or (ERR2221343.contigs.RAST.CDS.1189 or ERR2221343.contigs.RAST.CDS.977)

6. L-alanyl-L-glutamate transport via ABC system
   L-alanyl-L-glutamate [extracellular space] + ATP [cytosol] + Water [cytosol] => ADP [cytosol] + L-alanyl-L-glutamate [cytosol] + proton [cytosol] + hydrogenphosphate [cytosol]
   Genes: ERR2221343.contigs.RAST.CDS.1193 or ERR2221343.contigs.RAST.CDS.1191 or ERR2221343.contigs.RAST.CDS.1192 or (ERR2221343.contigs.RAST.CDS.977 or ERR2221343.contigs.RAST.CDS.1189)

7. L-alanylglycine transport via ABC system
   L-alanylglycine [extracellular space] + ATP [cytosol] + Water [cytosol] => ADP [cytosol] + L-alanylglycine [cytosol] + proton [cytosol] + hydrogenphosphate [cytosol]
   Genes: ERR2221343.contigs.RAST.CDS.1193 or ERR2221343.contigs.RAST.CDS.1191 or ERR2221343.contigs.RAST.CDS.1192 or (ERR2221343.contigs.RAST.CDS.1189 or ERR2221343.contigs.RAST.CDS.977)

8. L-alanyl-L-histidine transport via ABC system
   L-alanyl-L-histidine [extracellular space] + ATP [cytosol] + Water [cytosol] => ADP [cytosol] + L-alanyl-L-histidine [cytosol] + proton [cytosol] + hydrogenphosphate [cytosol]
   Genes: ERR2221343.contigs.RAST.CDS.1193 or ERR2221343.contigs.RAST.CDS.1191 or ERR2221343.contigs.RAST.CDS.1192 or (ERR2221343.contigs.RAST.CDS.977 or ERR2221343.contigs.RAST.CDS.1189)

9. L-alanyl-L-leucine transport via ABC system
   L-alanyl-L-leucine [extracellular space] + ATP [cytosol] + Water [cytosol] => ADP [cytosol] + L-alanyl-L-leucine [cytosol] + proton [cytosol] + hydrogenphosphate [cytosol]
   Genes: ERR2221343.contigs.RAST.CDS.1193 or ERR2221343.contigs.RAST.CDS.1191 or ERR2221343.contigs.RAST.CDS.1192 or (ERR2221343.contigs.RAST.CDS.1189 or ERR2221343.contigs.RAST.CDS.977)

10. L-alanyl-L-threonine transport via ABC system
   L-alanyl-L-threonine [extracellular space] + ATP [cytosol] + Water [cytosol] => ADP [cytosol] + L-alanyl-L-threonine [cytosol] + proton [cytosol] + hydrogenphosphate [cytosol]
   Genes: ERR2221343.contigs.RAST.CDS.1193 or ERR2221343.contigs.RAST.CDS.1191 or ERR2221343.contigs.RAST.CDS.1192 or (ERR2221343.contigs.RAST.CDS.977 or ERR2221343.contigs.RAST.CDS.1189)

11. L-Alanine Reversible Transport via Proton Symport
   L-alanine [extracellular space] + proton [extracellular space] <=> L-alanine [cytosol] + proton [cytosol]

12. arbutin transport via PEP:Pyr PTS
   Arbutin [extracellular space] + Phosphoenolpyruvate [cytosol] => Arbutin 6-phosphate [cytosol] + Pyruvate [cytosol]
   Genes: ERR2221343.contigs.RAST.CDS.36 and unknown gene and (ERR2221343.contigs.RAST.CDS.2808 or ERR2221343.contigs.RAST.CDS.446 or ERR2221343.contigs.RAST.CDS.1858) and (ERR2221343.contigs.RAST.CDS.1858 or ERR2221343.contigs.RAST.CDS.2808 or ERR2221343.contigs.RAST.CDS.446) and (ERR2221343.contigs.RAST.CDS.1858 or ERR2221343.contigs.RAST.CDS.2808 or ERR2221343.contigs.RAST.CDS.446)

13. L-arabinose transport via ABC system, EC 3.6.3.17
   L-arabinose [extracellular space] + ATP [cytosol] + Water [cytosol] => ADP [cytosol] + L-arabinose [cytosol] + proton [cytosol] + hydrogenphosphate [cytosol]
   Genes: ERR2221343.contigs.RAST.CDS.371 or (unknown gene and ERR2221343.contigs.RAST.CDS.2071 and unknown gene)

14. Biotin transport via ABC system
   ATP [cytosol] + Biotin [extracellular space] + Water [cytosol] => ADP [cytosol] + Biotin [cytosol] + proton [cytosol] + hydrogenphosphate [cytosol]
   Genes: ERR2221343.contigs.RAST.CDS.205

15. Calcium transport via proton antiport, irreversible
   calcium(2+) [extracellular space] + proton [cytosol] => calcium(2+) [cytosol] + proton [extracellular space]

16. Cob(1)alamin transport via ABC system, EC 3.6.3.33
   ATP [cytosol] + Cob(I)alamin [extracellular space] + Water [cytosol] => ADP [cytosol] + Cob(I)alamin [cytosol] + proton [cytosol] + hydrogenphosphate [cytosol]
   Genes: unknown gene and ERR2221343.contigs.RAST.CDS.1960 and unknown gene and ERR2221343.contigs.RAST.CDS.1961

17. Cob(II)alamin transport via ABC system
   ATP [cytosol] + Cob(II)alamin [extracellular space] + Water [cytosol] => ADP [cytosol] + Cob(II)alamin [cytosol] + proton [cytosol] + hydrogenphosphate [cytosol]
   Genes: ERR2221343.contigs.RAST.CDS.1960 and unknown gene and ERR2221343.contigs.RAST.CDS.1961

18. cadmium transport out via ABC system, EC 3.6.3.3, 3.6.3.46
   ATP [cytosol] + Cadmium [cytosol] + Water [cytosol] => ADP [cytosol] + Cadmium [extracellular space] + proton [cytosol] + hydrogenphosphate [cytosol]
   Genes: ERR2221343.contigs.RAST.CDS.1999 or ERR2221343.contigs.RAST.CDS.1259 or ERR2221343.contigs.RAST.CDS.643 or ERR2221343.contigs.RAST.CDS.2015

19. cellobiose transport via PEPPyr PTS
   cellobiose [extracellular space] + Phosphoenolpyruvate [cytosol] => 6-Phospho-beta-D-glucosyl-(1,4)-D-glucose [cytosol] + Pyruvate [cytosol]
   Genes: ((ERR2221343.contigs.RAST.CDS.529 or ERR2221343.contigs.RAST.CDS.1327 or ERR2221343.contigs.RAST.CDS.1711 or ERR2221343.contigs.RAST.CDS.1533 or ERR2221343.contigs.RAST.CDS.1340 or ERR2221343.contigs.RAST.CDS.313 or ERR2221343.contigs.RAST.CDS.1261 or ERR2221343.contigs.RAST.CDS.1111 or ERR2221343.contigs.RAST.CDS.986 or ERR2221343.contigs.RAST.CDS.2695 or ERR2221343.contigs.RAST.CDS.597 or ERR2221343.contigs.RAST.CDS.2704 or ERR2221343.contigs.RAST.CDS.2870 or ERR2221343.contigs.RAST.CDS.800 or ERR2221343.contigs.RAST.CDS.1710 or ERR2221343.contigs.RAST.CDS.1206 or ERR2221343.contigs.RAST.CDS.56 or ERR2221343.contigs.RAST.CDS.2132 or ERR2221343.contigs.RAST.CDS.1144 or ERR2221343.contigs.RAST.CDS.1310 or ERR2221343.contigs.RAST.CDS.2034 or ERR2221343.contigs.RAST.CDS.1443 or ERR2221343.contigs.RAST.CDS.898) and ERR2221343.contigs.RAST.CDS.539) or (ERR2221343.contigs.RAST.CDS.878 or ERR2221343.contigs.RAST.CDS.1220 or ERR2221343.contigs.RAST.CDS.599 or ERR2221343.contigs.RAST.CDS.3062 or ERR2221343.contigs.RAST.CDS.1993 or ERR2221343.contigs.RAST.CDS.1446 or ERR2221343.contigs.RAST.CDS.3140 or ERR2221343.contigs.RAST.CDS.133 or ERR2221343.contigs.RAST.CDS.1150 or ERR2221343.contigs.RAST.CDS.629 or ERR2221343.contigs.RAST.CDS.2101 or ERR2221343.contigs.RAST.CDS.1155 or ERR2221343.contigs.RAST.CDS.519)

20. L-cysteinylglycine transport via ABC system
   ATP [cytosol] + L-cysteinylglycine [extracellular space] + Water [cytosol] => ADP [cytosol] + L-cysteinylglycine [cytosol] + proton [cytosol] + hydrogenphosphate [cytosol]
   Genes: ERR2221343.contigs.RAST.CDS.1193 or ERR2221343.contigs.RAST.CDS.1191 or ERR2221343.contigs.RAST.CDS.1192 or (ERR2221343.contigs.RAST.CDS.977 or ERR2221343.contigs.RAST.CDS.1189)

21. CO2 Transporter via Diffusion
   Carbon dioxide [extracellular space] <=> Carbon dioxide [cytosol]

22. cobalt transport in/out via permease (no H+)
   Co2+ [cytosol] <=> Co2+ [extracellular space]
   Genes: ERR2221343.contigs.RAST.CDS.185

23. chromate transport out via proton antiport
   chromate [cytosol] + proton [extracellular space] <=> chromate [extracellular space] + proton [cytosol]
   Genes: ERR2221343.contigs.RAST.CDS.2901

24. M-diaminopimelic acid ABC transport
   meso-2,6-Diaminoheptanedioate [extracellular space] + ATP [cytosol] + Water [cytosol] => meso-2,6-Diaminoheptanedioate [cytosol] + ADP [cytosol] + proton [cytosol] + hydrogenphosphate [cytosol]

25. Dextrin uptake via ABC transporter
   ATP [cytosol] + Dextrin [extracellular space] + Water [cytosol] => ADP [cytosol] + Dextrin [cytosol] + proton [cytosol] + hydrogenphosphate [cytosol]

26. Deoxyribose transport via ABC system
   ATP [cytosol] + 2-deoxy-D-ribose [extracellular space] + Water [cytosol] => ADP [cytosol] + 2-deoxy-D-ribose [cytosol] + proton [cytosol] + hydrogenphosphate [cytosol]
   Genes: unknown gene and ERR2221343.contigs.RAST.CDS.3028 and unknown genes

27. ethanol reversible transport via proton symport
   Ethanol [extracellular space] + proton [extracellular space] <=> Ethanol [cytosol] + proton [cytosol]

28. iron (II) transport via ABC system
   ATP [cytosol] + Fe2+ [extracellular space] + Water [cytosol] => ADP [cytosol] + Fe2+ [cytosol] + proton [cytosol] + hydrogenphosphate [cytosol]
   Genes: ERR2221343.contigs.RAST.CDS.1997 or ERR2221343.contigs.RAST.CDS.581

29. iron (III) transport via ABC system, EC 3.6.3.30
   ATP [cytosol] + Fe3+ [extracellular space] + Water [cytosol] => ADP [cytosol] + Fe3+ [cytosol] + proton [cytosol] + hydrogenphosphate [cytosol]

30. Folate Transport via Proton Symport
   Folate [extracellular space] + proton [extracellular space] <=> Folate [cytosol] + proton [cytosol]

31. formate transport in via proton symport
   Formate [extracellular space] + proton [extracellular space] <=> Formate [cytosol] + proton [cytosol]
   Genes: ERR2221343.contigs.RAST.CDS.848

32. D-fructose transport via PEP:Pyr PTS
   D-Fructose [extracellular space] + Phosphoenolpyruvate [cytosol] => D-Fructose 1-phosphate [cytosol] + Pyruvate [cytosol]
   Genes: (ERR2221343.contigs.RAST.CDS.1641 or ERR2221343.contigs.RAST.CDS.1063 or ERR2221343.contigs.RAST.CDS.1642 or ERR2221343.contigs.RAST.CDS.968) and unknown gene and (ERR2221343.contigs.RAST.CDS.1642 or ERR2221343.contigs.RAST.CDS.1641 or ERR2221343.contigs.RAST.CDS.1063) and (ERR2221343.contigs.RAST.CDS.1641 or ERR2221343.contigs.RAST.CDS.1063 or ERR2221343.contigs.RAST.CDS.1642) and ERR2221343.contigs.RAST.CDS.36

33. Galactitol transport via PEP:Pyr PTS
   galactitol [extracellular space] + Phosphoenolpyruvate [cytosol] => Galactitol 1-phosphate [cytosol] + Pyruvate [cytosol]
   Genes: unknown gene and (ERR2221343.contigs.RAST.CDS.108 or ERR2221343.contigs.RAST.CDS.2575) and ERR2221343.contigs.RAST.CDS.36 and ERR2221343.contigs.RAST.CDS.106 and (ERR2221343.contigs.RAST.CDS.107 or ERR2221343.contigs.RAST.CDS.2574)

34. D-galactose transport via ABC system, EC 3.6.3.17
   ATP [cytosol] + D-Galactose [extracellular space] + Water [cytosol] => ADP [cytosol] + D-Galactose [cytosol] + proton [cytosol] + hydrogenphosphate [cytosol]

35. D-glucosamine transport via PEP:Pyr PTS
   D-Glucosamine [extracellular space] + Phosphoenolpyruvate [cytosol] => D-Glucosamine 6-phosphate [cytosol] + Pyruvate [cytosol]
   Genes: ERR2221343.contigs.RAST.CDS.36 and unknown gene

36. D-glucose transport via ABC system, EC 3.6.3.17
   ATP [cytosol] + D-glucose [extracellular space] + Water [cytosol] => ADP [cytosol] + D-glucose [cytosol] + proton [cytosol] + hydrogenphosphate [cytosol]
   Genes: ERR2221343.contigs.RAST.CDS.371

37. D-glucose transport via PEP:Pyr PTS
   D-glucose [extracellular space] + Phosphoenolpyruvate [cytosol] => D-Glucose 6-phosphate [cytosol] + Pyruvate [cytosol]
   Genes: ((ERR2221343.contigs.RAST.CDS.2927 or ERR2221343.contigs.RAST.CDS.2891) and unknown genes or (ERR2221343.contigs.RAST.CDS.36 and (ERR2221343.contigs.RAST.CDS.2891 or ERR2221343.contigs.RAST.CDS.2927) and unknown genes or ((ERR2221343.contigs.RAST.CDS.2896 or ERR2221343.contigs.RAST.CDS.2426 or ERR2221343.contigs.RAST.CDS.2894) and (ERR2221343.contigs.RAST.CDS.2426 or ERR2221343.contigs.RAST.CDS.2894 or ERR2221343.contigs.RAST.CDS.2896))

38. Glycyl-L-asparagine transport via ABC system
   ATP [cytosol] + Glycyl-L-asparagine [extracellular space] + Water [cytosol] => ADP [cytosol] + Glycyl-L-asparagine [cytosol] + proton [cytosol] + hydrogenphosphate [cytosol]
   Genes: ERR2221343.contigs.RAST.CDS.1193 or ERR2221343.contigs.RAST.CDS.1191 or ERR2221343.contigs.RAST.CDS.1192 or (ERR2221343.contigs.RAST.CDS.977 or ERR2221343.contigs.RAST.CDS.1189)

39. Glycyl-L-aspartate transport via ABC system
   ATP [cytosol] + Glycyl-L-aspartate [extracellular space] + Water [cytosol] => ADP [cytosol] + Glycyl-L-aspartate [cytosol] + proton [cytosol] + hydrogenphosphate [cytosol]
   Genes: ERR2221343.contigs.RAST.CDS.1193 or ERR2221343.contigs.RAST.CDS.1191 or ERR2221343.contigs.RAST.CDS.1192 or (ERR2221343.contigs.RAST.CDS.977 or ERR2221343.contigs.RAST.CDS.1189)

40. Glycine betaine transport via ABC system
   ATP [cytosol] + glycine betaine [extracellular space] + Water [cytosol] => ADP [cytosol] + glycine betaine [cytosol] + proton [cytosol] + hydrogenphosphate [cytosol]
   Genes: (ERR2221343.contigs.RAST.CDS.2586 or ERR2221343.contigs.RAST.CDS.899) or ERR2221343.contigs.RAST.CDS.900

41. sn-Glycerol 3-phosphate transport via ABC system, EC 3.6.3.20
   ATP [cytosol] + Glycerol 3-phosphate [extracellular space] + Water [cytosol] => ADP [cytosol] + Glycerol 3-phosphate [cytosol] + proton [cytosol] + hydrogenphosphate [cytosol]
   Genes: ERR2221343.contigs.RAST.CDS.955

42. Gly-Cys ABC transporter
   ATP [cytosol] + Gly-Cys [extracellular space] + Water [cytosol] => ADP [cytosol] + Gly-Cys [cytosol] + proton [cytosol] + hydrogenphosphate [cytosol]
   Genes: ERR2221343.contigs.RAST.CDS.1193 or ERR2221343.contigs.RAST.CDS.1191 or ERR2221343.contigs.RAST.CDS.1192 or (ERR2221343.contigs.RAST.CDS.1189 or ERR2221343.contigs.RAST.CDS.977)

43. Glycyl-L-glutamine transport via ABC system
   ATP [cytosol] + Glycyl-L-glutamine [extracellular space] + Water [cytosol] => ADP [cytosol] + Glycyl-L-glutamine [cytosol] + proton [cytosol] + hydrogenphosphate [cytosol]
   Genes: ERR2221343.contigs.RAST.CDS.1193 or ERR2221343.contigs.RAST.CDS.1191 or ERR2221343.contigs.RAST.CDS.1192 or (ERR2221343.contigs.RAST.CDS.977 or ERR2221343.contigs.RAST.CDS.1189)

44. Glycyl-L-glutamate transport via ABC system
   ATP [cytosol] + Glycyl-L-glutamate [extracellular space] + Water [cytosol] => ADP [cytosol] + Glycyl-L-glutamate [cytosol] + proton [cytosol] + hydrogenphosphate [cytosol]
   Genes: ERR2221343.contigs.RAST.CDS.1193 or ERR2221343.contigs.RAST.CDS.1191 or ERR2221343.contigs.RAST.CDS.1192 or (ERR2221343.contigs.RAST.CDS.977 or ERR2221343.contigs.RAST.CDS.1189)

45. Transport of Glycylleucine by the Apical Pept1 Amino Acid Transporters
   Glycylleucine [extracellular space] + proton [extracellular space] => Glycylleucine [cytosol] + proton [cytosol]
   Genes: ERR2221343.contigs.RAST.CDS.1193 or ERR2221343.contigs.RAST.CDS.1191 or ERR2221343.contigs.RAST.CDS.1192 or (ERR2221343.contigs.RAST.CDS.977 or ERR2221343.contigs.RAST.CDS.1189)

46. Glycyl-L-methionine transport via ABC system
   ATP [cytosol] + Glycyl-L-methionine [extracellular space] + Water [cytosol] => ADP [cytosol] + Glycyl-L-methionine [cytosol] + proton [cytosol] + hydrogenphosphate [cytosol]
   Genes: ERR2221343.contigs.RAST.CDS.1193 or ERR2221343.contigs.RAST.CDS.1191 or ERR2221343.contigs.RAST.CDS.1192 or (ERR2221343.contigs.RAST.CDS.1189 or ERR2221343.contigs.RAST.CDS.977)

47. Glycyl-L-phenylalanine transport via ABC system
   ATP [cytosol] + Glycylphenylalanine [extracellular space] + Water [cytosol] => ADP [cytosol] + Glycylphenylalanine [cytosol] + proton [cytosol] + hydrogenphosphate [cytosol]
   Genes: ERR2221343.contigs.RAST.CDS.1193 or ERR2221343.contigs.RAST.CDS.1191 or ERR2221343.contigs.RAST.CDS.1192 or (ERR2221343.contigs.RAST.CDS.977 or ERR2221343.contigs.RAST.CDS.1189)

48. Glycyl-L-proline transport via ABC system
   ATP [cytosol] + Glycylproline [extracellular space] + Water [cytosol] => ADP [cytosol] + Glycylproline [cytosol] + proton [cytosol] + hydrogenphosphate [cytosol]
   Genes: ERR2221343.contigs.RAST.CDS.1193 or ERR2221343.contigs.RAST.CDS.1191 or ERR2221343.contigs.RAST.CDS.1192 or (ERR2221343.contigs.RAST.CDS.1189 or ERR2221343.contigs.RAST.CDS.977)

49. Glycyl-L-tyrosine transport via ABC system
   ATP [cytosol] + Glycyl-L-tyrosine [extracellular space] + Water [cytosol] => ADP [cytosol] + Glycyl-L-tyrosine [cytosol] + proton [cytosol] + hydrogenphosphate [cytosol]
   Genes: ERR2221343.contigs.RAST.CDS.1193 or ERR2221343.contigs.RAST.CDS.1191 or ERR2221343.contigs.RAST.CDS.1192 or (ERR2221343.contigs.RAST.CDS.977 or ERR2221343.contigs.RAST.CDS.1189)

50. H2O Transport via Diffusion
   Water [extracellular space] <=> Water [cytosol]

51. Heme transport via ABC system, EC 3.6.3.41
   ATP [cytosol] + Water [cytosol] + Protoheme [extracellular space] => ADP [cytosol] + proton [cytosol] + Protoheme [cytosol] + hydrogenphosphate [cytosol]

52. Mercury (Hg+2) ABC transporter
   ATP [cytosol] + Water [cytosol] + Hg2+ [cytosol] => ADP [cytosol] + proton [cytosol] + Hg2+ [extracellular space] + hydrogenphosphate [cytosol]
   Genes: ERR2221343.contigs.RAST.CDS.1999 or ERR2221343.contigs.RAST.CDS.2015 or ERR2221343.contigs.RAST.CDS.1259 or ERR2221343.contigs.RAST.CDS.643

53. Hypoxanthine Transport
   Hypoxanthine [extracellular space] <=> Hypoxanthine [cytosol]
   Genes: ERR2221343.contigs.RAST.CDS.2798

54. L-isoleucine transport via ABC system
   ATP [cytosol] + Water [cytosol] + L-isoleucine [extracellular space] => ADP [cytosol] + proton [cytosol] + L-isoleucine [cytosol] + hydrogenphosphate [cytosol]
   Genes: ERR2221343.contigs.RAST.CDS.1949

55. L-isoleucine reversible transport via proton symport
   proton [extracellular space] + L-isoleucine [extracellular space] <=> proton [cytosol] + L-isoleucine [cytosol]
   Genes: ERR2221343.contigs.RAST.CDS.1227 or ERR2221343.contigs.RAST.CDS.1433

56. L-leucine transport via ABC system
   ATP [cytosol] + Water [cytosol] + L-leucine [extracellular space] => ADP [cytosol] + proton [cytosol] + L-leucine [cytosol] + hydrogenphosphate [cytosol]
   Genes: ERR2221343.contigs.RAST.CDS.1949

57. L-leucine reversible transport via proton symport
   proton [extracellular space] + L-leucine [extracellular space] <=> proton [cytosol] + L-leucine [cytosol]
   Genes: ERR2221343.contigs.RAST.CDS.1227 or ERR2221343.contigs.RAST.CDS.1433

58. maltose transport via ABC system, EC 3.6.3.19
   ATP [cytosol] + Water [cytosol] + Maltose [extracellular space] => ADP [cytosol] + proton [cytosol] + Maltose [cytosol] + hydrogenphosphate [cytosol]
   Genes: ERR2221343.contigs.RAST.CDS.371

59. maltose transport via PEP:Pyr PTS
   Maltose [extracellular space] + Phosphoenolpyruvate [cytosol] => Maltose 6-phosphate [cytosol] + Pyruvate [cytosol]
   Genes: (ERR2221343.contigs.RAST.CDS.2896 or ERR2221343.contigs.RAST.CDS.2426 or ERR2221343.contigs.RAST.CDS.2894) and unknown gene and (ERR2221343.contigs.RAST.CDS.2896 or ERR2221343.contigs.RAST.CDS.2894 or ERR2221343.contigs.RAST.CDS.2426) and ERR2221343.contigs.RAST.CDS.36

60. mannotriose transport via ABC transporter
   ATP [cytosol] + Water [cytosol] + mannotriose (beta-1,4) [extracellular space] => ADP [cytosol] + proton [cytosol] + mannotriose (beta-1,4) [cytosol] + hydrogenphosphate [cytosol]

61. D-mannose transport via PEP:Pyr PTS
   D-Mannose [extracellular space] + Phosphoenolpyruvate [cytosol] => D-Mannose 6-phosphate [cytosol] + Pyruvate [cytosol]
   Genes: (ERR2221343.contigs.RAST.CDS.1170 or ERR2221343.contigs.RAST.CDS.1068) or ((ERR2221343.contigs.RAST.CDS.1169 or ERR2221343.contigs.RAST.CDS.1067) and unknown gene and (ERR2221343.contigs.RAST.CDS.1066 or ERR2221343.contigs.RAST.CDS.1168) and (ERR2221343.contigs.RAST.CDS.1066 or ERR2221343.contigs.RAST.CDS.1167) and ERR2221343.contigs.RAST.CDS.36)

62. L-methionyl-L-alanine transport via ABC system
   ATP [cytosol] + Water [cytosol] + L-methionyl-L-alanine [extracellular space] => ADP [cytosol] + proton [cytosol] + L-methionyl-L-alanine [cytosol] + hydrogenphosphate [cytosol]
   Genes: ERR2221343.contigs.RAST.CDS.1193 or ERR2221343.contigs.RAST.CDS.1191 or ERR2221343.contigs.RAST.CDS.1192 or (ERR2221343.contigs.RAST.CDS.977 or ERR2221343.contigs.RAST.CDS.1189)

63. D-methionine transport via ABC system
   ATP [cytosol] + Water [cytosol] + D-Methionine [extracellular space] => ADP [cytosol] + proton [cytosol] + D-Methionine [cytosol] + hydrogenphosphate [cytosol]
   Genes: ERR2221343.contigs.RAST.CDS.2448 and ERR2221343.contigs.RAST.CDS.2447 and unknown gene

64. L-methionine S-oxide transport via ABC system
   ATP [cytosol] + Water [cytosol] + L-Methionine Sulfoxide [extracellular space] => ADP [cytosol] + proton [cytosol] + L-Methionine Sulfoxide [cytosol] + hydrogenphosphate [cytosol]
   Genes: unknown gene and ERR2221343.contigs.RAST.CDS.2447 and ERR2221343.contigs.RAST.CDS.2448

65. L-methionine R-oxide transport via ABC system
   ATP [cytosol] + Water [cytosol] + L-methionine-R-sulfoxide [extracellular space] => ADP [cytosol] + proton [cytosol] + L-methionine-R-sulfoxide [cytosol] + hydrogenphosphate [cytosol]
   Genes: ERR2221343.contigs.RAST.CDS.2447 and ERR2221343.contigs.RAST.CDS.2448 and unknown gene

66. L-methionine transport via ABC system
   ATP [cytosol] + Water [cytosol] + L-methionine [extracellular space] => ADP [cytosol] + proton [cytosol] + L-methionine [cytosol] + hydrogenphosphate [cytosol]
   Genes: unknown gene and ERR2221343.contigs.RAST.CDS.2448 and ERR2221343.contigs.RAST.CDS.2447

67. Menaquinone secretion (menaquinone 7)
   Menaquinone 7 [extracellular space] => Menaquinone 7 [cytosol]

68. mannitol transport via PEP:Pyr PTS
   D-Mannitol [extracellular space] + Phosphoenolpyruvate [cytosol] => D-Mannitol 1-phosphate [cytosol] + Pyruvate [cytosol]
   Genes: ERR2221343.contigs.RAST.CDS.36 and unknown genes

69. manganese transport in via proton symport
   proton [extracellular space] + Mn2+ [extracellular space] => proton [cytosol] + Mn2+ [cytosol]
   Genes: ERR2221343.contigs.RAST.CDS.1314

70. Sodium Proton Antiporter (H:Na Is 1:1)
   proton [extracellular space] + Sodium [cytosol] <=> proton [cytosol] + Sodium [extracellular space]
   Genes: ERR2221343.contigs.RAST.CDS.665 or (ERR2221343.contigs.RAST.CDS.665 and unknown gene)

71. Transport of Ammonium ion, EC 3.2.1.18
   Ammonium [extracellular space] <=> Ammonium [cytosol]

72. NMN permease
   NMN [extracellular space] => NMN [cytosol]
   Genes: ERR2221343.contigs.RAST.CDS.1350

73. nitrate transport via ABC system
   ATP [cytosol] + Water [cytosol] + Nitrate [extracellular space] => ADP [cytosol] + proton [cytosol] + Nitrate [cytosol] + hydrogenphosphate [cytosol]
   Genes: ERR2221343.contigs.RAST.CDS.604

74. O2 transport in via diffusion
   O2 [extracellular space] => O2 [cytosol]

75. Octadecanoate transport via proton symport
   proton [extracellular space] + octadecanoate (n-C18:0) [extracellular space] => proton [cytosol] + octadecanoate (n-C18:0) [cytosol]

76. Lead (Pb+2) ABC transporter
   ATP [cytosol] + Water [cytosol] + Lead [cytosol] => ADP [cytosol] + proton [cytosol] + Lead [extracellular space] + hydrogenphosphate [cytosol]
   Genes: ERR2221343.contigs.RAST.CDS.1999 or ERR2221343.contigs.RAST.CDS.643 or ERR2221343.contigs.RAST.CDS.1259 or ERR2221343.contigs.RAST.CDS.2015

77. L-phenylalanine reversible transport via proton symport
   proton [extracellular space] + L-phenylalanine [extracellular space] <=> proton [cytosol] + L-phenylalanine [cytosol]

78. phosphate transport via ABC system, EC 3.6.3.27
   ATP [cytosol] + Water [cytosol] + hydrogenphosphate [extracellular space] => ADP [cytosol] + proton [cytosol] + 2 hydrogenphosphate [cytosol]
   Genes: ERR2221343.contigs.RAST.CDS.590 and ERR2221343.contigs.RAST.CDS.592 and (ERR2221343.contigs.RAST.CDS.1839 or ERR2221343.contigs.RAST.CDS.589 or ERR2221343.contigs.RAST.CDS.588) and ERR2221343.contigs.RAST.CDS.591

79. PIt7ir
   3 Sodium [extracellular space] + hydrogenphosphate [extracellular space] => 3 Sodium [cytosol] + hydrogenphosphate [cytosol]
   Genes: ERR2221343.contigs.RAST.CDS.1970 or ERR2221343.contigs.RAST.CDS.709 or ERR2221343.contigs.RAST.CDS.2731 or ERR2221343.contigs.RAST.CDS.2900

80. Pantothenate sodium symporter
   Sodium [extracellular space] + (R)-Pantothenate [extracellular space] => Sodium [cytosol] + (R)-Pantothenate [cytosol]

81. 3-phenylpropionate transport via proton symport, reversible
   proton [extracellular space] + Phenylpropanoate [extracellular space] <=> proton [cytosol] + Phenylpropanoate [cytosol]
   Genes: ERR2221343.contigs.RAST.CDS.12

82. L-proline transport via ABC system
   ATP [cytosol] + Water [cytosol] + L-proline [extracellular space] => ADP [cytosol] + proton [cytosol] + hydrogenphosphate [cytosol] + L-proline [cytosol]
   Genes: (ERR2221343.contigs.RAST.CDS.899 or ERR2221343.contigs.RAST.CDS.2586) or ERR2221343.contigs.RAST.CDS.900

83. Putrescine-ABC transport, EC 3.6.3.31
   ATP [cytosol] + Water [cytosol] + Putrescine [extracellular space] => ADP [cytosol] + proton [cytosol] + hydrogenphosphate [cytosol] + Putrescine [cytosol]
   Genes: unknown gene and ERR2221343.contigs.RAST.CDS.2018 and unknown genes and ERR2221343.contigs.RAST.CDS.2017 and ERR2221343.contigs.RAST.CDS.2019 and ERR2221343.contigs.RAST.CDS.2016

84. riboflavin transport in via proton symport reversible
   proton [extracellular space] + Riboflavin [extracellular space] <=> proton [cytosol] + Riboflavin [cytosol]
   Genes: ERR2221343.contigs.RAST.CDS.2800

85. salicin transport via PEP:Pyr PTS
   Phosphoenolpyruvate [cytosol] + Salicin [extracellular space] => Pyruvate [cytosol] + Salicin 6-phosphate [cytosol]
   Genes: ERR2221343.contigs.RAST.CDS.36 and unknown gene and (ERR2221343.contigs.RAST.CDS.446 or ERR2221343.contigs.RAST.CDS.2808 or ERR2221343.contigs.RAST.CDS.1858) and (ERR2221343.contigs.RAST.CDS.446 or ERR2221343.contigs.RAST.CDS.2808 or ERR2221343.contigs.RAST.CDS.1858) and (ERR2221343.contigs.RAST.CDS.1858 or ERR2221343.contigs.RAST.CDS.446 or ERR2221343.contigs.RAST.CDS.2808)

86. D sorbitol transport via PEPPyr PTS
   Phosphoenolpyruvate [cytosol] + D-glucitol [extracellular space] => Pyruvate [cytosol] + D-Sorbitol 6-phosphate [cytosol]
   Genes: ERR2221343.contigs.RAST.CDS.36 and unknown genes

87. sulfate transport in via proton symport
   proton [extracellular space] + sulfate [extracellular space] <=> proton [cytosol] + sulfate [cytosol]

88. spermidine transport via ABC system, EC 3.6.3.31
   ATP [cytosol] + Water [cytosol] + Spermidine [extracellular space] => ADP [cytosol] + proton [cytosol] + hydrogenphosphate [cytosol] + Spermidine [cytosol]
   Genes: unknown genes and ERR2221343.contigs.RAST.CDS.2017 and unknown gene and ERR2221343.contigs.RAST.CDS.2018 and ERR2221343.contigs.RAST.CDS.2019 and ERR2221343.contigs.RAST.CDS.2016

89. stachyose transport via ABC system (import)
   ATP [cytosol] + Water [cytosol] + Stachyose [extracellular space] => ADP [cytosol] + proton [cytosol] + hydrogenphosphate [cytosol] + Stachyose [cytosol]

90. Succinate transport via diffusion
   Succinate [cytosol] <=> Succinate [extracellular space]

91. sucrose transport via PEP:Pyr PTS, EC 2.7.1.69
   Phosphoenolpyruvate [cytosol] + Sucrose [extracellular space] => Pyruvate [cytosol] + Sucrose 6-phosphate [cytosol]
   Genes: ERR2221343.contigs.RAST.CDS.36 and ERR2221343.contigs.RAST.CDS.254 and ERR2221343.contigs.RAST.CDS.254 and unknown gene

92. taurine transport via ABC system, EC 3.6.3.36
   ATP [cytosol] + Water [cytosol] + Taurine [extracellular space] => ADP [cytosol] + proton [cytosol] + hydrogenphosphate [cytosol] + Taurine [cytosol]
   Genes: ERR2221343.contigs.RAST.CDS.604

93. thiamine transport via ABC system
   ATP [cytosol] + Water [cytosol] + Thiamin [extracellular space] => ADP [cytosol] + proton [cytosol] + hydrogenphosphate [cytosol] + Thiamin [cytosol]

94. trehalose transport via PEP:Pyr PTS, EC 2.7.1.69
   Phosphoenolpyruvate [cytosol] + Trehalose [extracellular space] => Pyruvate [cytosol] + alpha,alpha-Trehalose 6-phosphate [cytosol]
   Genes: unknown gene and ERR2221343.contigs.RAST.CDS.36 and ERR2221343.contigs.RAST.CDS.144 and ERR2221343.contigs.RAST.CDS.144

95. L-tryptophan reversible transport via proton symport
   proton [extracellular space] + L-tryptophan [extracellular space] <=> proton [cytosol] + L-tryptophan [cytosol]

96. L-tyrosine reversible transport via proton symport
   proton [extracellular space] + L-tyrosine [extracellular space] <=> proton [cytosol] + L-tyrosine [cytosol]

97. L-valine transport via ABC system
   ATP [cytosol] + Water [cytosol] + L-valine [extracellular space] => ADP [cytosol] + proton [cytosol] + hydrogenphosphate [cytosol] + L-valine [cytosol]
   Genes: ERR2221343.contigs.RAST.CDS.1949

98. L-valine reversible transport via proton symport
   proton [extracellular space] + L-valine [extracellular space] <=> proton [cytosol] + L-valine [cytosol]
   Genes: ERR2221343.contigs.RAST.CDS.1227 or ERR2221343.contigs.RAST.CDS.1433

99. Major Facilitator(MFS) TCDB:2.A.1.14.6
   Chloride [extracellular space] <=> Chloride [cytosol]

100. Copper transport via ABC system, EC 3.6.3.4
   ATP [cytosol] + Cu2+ [extracellular space] + Water [cytosol] => ADP [cytosol] + Cu2+ [cytosol] + proton [cytosol] + hydrogenphosphate [cytosol]
   Genes: ERR2221343.contigs.RAST.CDS.1259 or ERR2221343.contigs.RAST.CDS.643 or ERR2221343.contigs.RAST.CDS.2015 or ERR2221343.contigs.RAST.CDS.1999

101. Copper export via ATPase, EC 3.6.3, 3.6.3.4
   ATP [cytosol] + Cu2+ [cytosol] + Water [cytosol] => ADP [cytosol] + Cu2+ [extracellular space] + proton [cytosol] + hydrogenphosphate [cytosol]
   Genes: ERR2221343.contigs.RAST.CDS.1999 or ERR2221343.contigs.RAST.CDS.1259 or ERR2221343.contigs.RAST.CDS.643 or ERR2221343.contigs.RAST.CDS.2015

102. potassium transport via uniport reversible (facilitated diffusion)
   potassium [extracellular space] <=> potassium [cytosol]

103. potassium proton antiporter irreversible
   proton [extracellular space] + potassium [cytosol] => proton [cytosol] + potassium [extracellular space]
   Genes: (ERR2221343.contigs.RAST.CDS.2234 or ERR2221343.contigs.RAST.CDS.2899) or ERR2221343.contigs.RAST.CDS.172 or (ERR2221343.contigs.RAST.CDS.2898 or ERR2221343.contigs.RAST.CDS.2235 or ERR2221343.contigs.RAST.CDS.170 or ERR2221343.contigs.RAST.CDS.171)

104. Zinc transport out via antiport
   proton [extracellular space] + potassium [extracellular space] + Zinc [cytosol] <=> proton [cytosol] + potassium [cytosol] + Zinc [extracellular space]

105. magnesium transport via ABC system, EC 3.6.3.2
   ATP [cytosol] + Water [cytosol] + magnesium [extracellular space] => ADP [cytosol] + proton [cytosol] + magnesium [cytosol] + hydrogenphosphate [cytosol]

106. magnesium transport in/out via permease (no H+)
   magnesium [cytosol] <=> magnesium [extracellular space]
   Genes: ERR2221343.contigs.RAST.CDS.185

107. D-ribose transport out via ABC system
   ATP [cytosol] + Water [cytosol] + D-ribose [cytosol] => ADP [cytosol] + proton [cytosol] + hydrogenphosphate [cytosol] + D-ribose [extracellular space]
   Genes: unknown gene and ERR2221343.contigs.RAST.CDS.3028 and unknown genes

108. D-ribose transport via ABC system, EC 3.6.3.17
   ATP [cytosol] + Water [cytosol] + D-ribose [extracellular space] => ADP [cytosol] + proton [cytosol] + hydrogenphosphate [cytosol] + D-ribose [cytosol]
   Genes: unknown genes and ERR2221343.contigs.RAST.CDS.3028 and unknown gene